Lactobacillus delbrueckii subsp. delbrueckii strain KACC 13439 (Tjmoutinho/Lactobacillus): Reactions with no subsystem (part 2 of 2)
Organism: Lactobacillus delbrueckii subsp. delbrueckii
262 reactions and 182 genes.

reaction | equation | compartment | EC | gene rule | PMID
6-methyl-octanoyl-ACP:malonyl-[acyl-carrier-protein] C-acyltransferase (decarboxylating) | Malonyl-acyl-carrierprotein- + 6-methyl-octanoyl-ACP -> CO2 + ACP + 8-methyl-3-oxo-decanoyl-ACP | cytosol | 2.3.1.0 | 83684_._4_._peg_._826 and 83684_._4_._peg_._831 | -
8-methyl-3-oxo-decanoyl-ACP:NADP+ oxidoreductase | NADPH + H+ + 8-methyl-3-oxo-decanoyl-ACP -> NADP + 8-methyl-3-hydroxy-decanoyl-ACP | cytosol | 1.1.1.0 | - | -
8-methyl-3-hydroxy-decanoyl-ACP hydro-lyase | 8-methyl-3-hydroxy-decanoyl-ACP -> H2O + 8-methyl-trans-dec-2-enoyl-ACP | cytosol | 4.2.1.0 | - | -
8-methyl-trans-dec-2-enoyl-ACP:NAD+ oxidoreductase (A-specific) | NADH + H+ + 8-methyl-trans-dec-2-enoyl-ACP -> NAD + 8-methyl-decanoyl-ACP | cytosol | 1.3.1.0 | 83684_._4_._peg_._837 | -
8-methyl-decanoyl-ACP:malonyl-[acyl-carrier-protein] C-acyltransferase (decarboxylating) | Malonyl-acyl-carrierprotein- + 8-methyl-decanoyl-ACP -> CO2 + ACP + 10-methyl-3-oxo-dodecanoyl-ACP | cytosol | 2.3.1.0 | 83684_._4_._peg_._826 and 83684_._4_._peg_._831 | -
10-methyl-3-oxo-dodecanoyl-ACP:NADP+ oxidoreductase | NADPH + H+ + 10-methyl-3-oxo-dodecanoyl-ACP -> NADP + 10-methyl-3-hydroxy-dodecanoyl-ACP | cytosol | 1.1.1.0 | - | -
10-methyl-3-hydroxy-dodecanoyl-ACP hydro-lyase | 10-methyl-3-hydroxy-dodecanoyl-ACP -> H2O + 10-methyl-trans-dodec-2-enoyl-ACP | cytosol | 4.2.1.0 | - | -
10-methyl-trans-dodec-2-enoyl-ACP:NAD+ oxidoreductase (A-specific) | NADH + H+ + 10-methyl-trans-dodec-2-enoyl-ACP -> NAD + 10-methyl-dodecanoyl-ACP | cytosol | 1.3.1.0 | 83684_._4_._peg_._837 | -
10-methyl-dodecanoyl-ACP:malonyl-[acyl-carrier-protein] C-acyltransferase (decarboxylating) | Malonyl-acyl-carrierprotein- + 10-methyl-dodecanoyl-ACP -> CO2 + ACP + 12-methyl-3-oxo-tetra-decanoyl-ACP | cytosol | 2.3.1.0 | 83684_._4_._peg_._826 and 83684_._4_._peg_._831 | -
12-methyl-3-oxo-tetra-decanoyl-ACP:NADP+ oxidoreductase | NADPH + H+ + 12-methyl-3-oxo-tetra-decanoyl-ACP -> NADP + 12-methyl-3-hydroxy-tetra-decanoyl-ACP | cytosol | 1.1.1.0 | - | -
12-methyl-3-hydroxy-tetra-decanoyl-ACP hydro-lyase | 12-methyl-3-hydroxy-tetra-decanoyl-ACP -> H2O + 12-methyl-trans-tetra-dec-2-enoyl-ACP | cytosol | 4.2.1.0 | - | -
12-methyl-trans-tetra-dec-2-enoyl-ACP:NAD+ oxidoreductase (A-specific) | NADH + H+ + 12-methyl-trans-tetra-dec-2-enoyl-ACP -> NAD + 12-methyl-tetra-decanoyl-ACP | cytosol | 1.3.1.0 | 83684_._4_._peg_._837 | -
12-methyl-tetra-decanoyl-ACP:malonyl-[acyl-carrier-protein] C-acyltransferase (decarboxylating) | Malonyl-acyl-carrierprotein- + 12-methyl-tetra-decanoyl-ACP -> CO2 + ACP + 14-methyl-3-oxo-hexa-decanoyl-ACP | cytosol | 2.3.1.0 | 83684_._4_._peg_._826 and 83684_._4_._peg_._831 | -
14-methyl-3-oxo-hexa-decanoyl-ACP:NADP+ oxidoreductase | NADPH + H+ + 14-methyl-3-oxo-hexa-decanoyl-ACP -> NADP + 14-methyl-3-hydroxy-hexa-decanoyl-ACP | cytosol | 1.1.1.0 | - | -
14-methyl-3-hydroxy-hexa-decanoyl-ACP hydro-lyase | 14-methyl-3-hydroxy-hexa-decanoyl-ACP -> H2O + 14-methyl-trans-hexa-dec-2-enoyl-ACP | cytosol | 4.2.1.0 | - | -
14-methyl-trans-hexa-dec-2-enoyl-ACP:NAD+ oxidoreductase (A-specific) | NADH + H+ + 14-methyl-trans-hexa-dec-2-enoyl-ACP -> NAD + 14-methyl-hexa-decanoyl-ACP | cytosol | 1.3.1.0 | 83684_._4_._peg_._837 | -
DNA replication | -> DNA replication | cytosol | - | (83684_._4_._peg_._1463 or 83684_._4_._peg_._784) and 83684_._4_._peg_._11 and 83684_._4_._peg_._1127 and 83684_._4_._peg_._12 and 83684_._4_._peg_._1219 and 83684_._4_._peg_._1244 and 83684_._4_._peg_._1351 and 83684_._4_._peg_._14 and 83684_._4_._peg_._1444 and 83684_._4_._peg_._1450 and 83684_._4_._peg_._407 and 83684_._4_._peg_._7 and 83684_._4_._peg_._707 and 83684_._4_._peg_._767 and 83684_._4_._peg_._776 and 83684_._4_._peg_._777 and 83684_._4_._peg_._8 and 83684_._4_._peg_._877 and 83684_._4_._peg_._878 | -
ATP:guanidinoethyyl-methyl-phosphate phosphotransferase | ATP + Guanidinoethyl methyl phosphate <-> ADP + H+ + N'-Phosphoguanidinoethyl methyl phosphate | cytosol | 2.7.3.7 | 83684_._4_._peg_._469 | -
ATP:D-ribose-5-phosphate 1-phosphotransferase | ATP + H+ + ribose-5-phosphate <-> ADP + Ribose 1,5-bisphosphate | cytosol | 2.7.1.18 | 83684_._4_._peg_._632 | -
isohexadecanoyl-phosphatidate cytidylyltransferase | CTP + 1,2-diisohexadecanoyl-sn-glycerol 3-phosphate <-> PPi + H+ + CDP-1,2-diisohexadecanoylglycerol | cytosol | 2.7.7.41 | 83684_._4_._peg_._1184 | -
rxn03463 | CMP-N-acetylneuraminate + GT1a <-> CMP + H+ + GQ1 | cytosol | 2.4.99.8 | 83684_._4_._peg_._1253 | -
ATP:nucleoside-phosphate phosphotransferase | ATP + Nucleoside phosphate <-> ADP + NDP | cytosol | 2.7.4.4 | 83684_._4_._peg_._1246 | -
CDP-diacylglycerol synthetase (n-C14:1) | CTP + 1,2-ditetradec-7-enoyl-sn-glycerol 3-phosphate <-> PPi + H+ + CDP-1,2-ditetradec-7-enoylglycerol | cytosol | 2.7.7.41 | 83684_._4_._peg_._1184 | -
rxn03185 | CMP-N-acetylneuraminate + GD1a <-> CMP + H+ + GT1b | cytosol | 2.4.99.8 | 83684_._4_._peg_._1253 | -
rxn02687 | NAD + (R)-Mandelate <-> NADH + H+ + Benzoylformate | cytosol | 1.1.1.379, 1.2.1.- | 83684_._4_._peg_._1192 | -
ATP:sedoheptulose 1-phosphotransferase | ATP + Volemulose <-> ADP + Sedoheptulose 1-phosphate | cytosol | 2.7.1.3 | 83684_._4_._peg_._1639 | -
reduced-riboflavin:NAD+ oxidoreductase | NADH + 2 H+ + Riboflavin <-> NAD + Reduced riboflavin | cytosol | 1.5.1.30, 1.5.1.41 | 83684_._4_._peg_._1256 | -
2-Acetolactate carboxy-lyase | H+ + ALCTT -> CO2 + ACTN | cytosol | 4.1.1.5 | 83684_._4_._peg_._1554 | -
NAD kinase (dTTP) | NAD + TTP <-> NADP + H+ + dTDP | cytosol | 2.7.1.23 | 83684_._4_._peg_._527 | -
methionyl aminopeptidase | H2O + gly-pro-L -> Glycine + L-Proline | cytosol | - | 83684_._4_._peg_._499 or 83684_._4_._peg_._1260 | -
isotetradecanoyl-phosphatidate cytidylyltransferase | CTP + 1,2-diisotetradecanoyl-sn-glycerol 3-phosphate <-> PPi + H+ + CDP-1,2-diisotetradecanoylglycerol | cytosol | 2.7.7.41 | 83684_._4_._peg_._1184 | -
lactate oxidation | L-Lactate + Ubiquinone-8 -> Pyruvate + Ubiquinol-8 | cytosol | 1.1.2.3 | 83684_._4_._peg_._108 or 83684_._4_._peg_._79 | -
Biuret amidohydrolase | H2O + H+ + Biuret <-> CO2 + NH3 + Urea | cytosol | 3.5.1.84 | 83684_._4_._peg_._698 or 83684_._4_._peg_._92 | -
14-methyl-trans-pentadec-2-enoyl-ACP:NAD+ oxidoreductase (A-specific) | NADH + H+ + 14-methyl-trans-pentadec-2-enoyl-ACP -> NAD + 14-methyl-pentadecanoyl-ACP | cytosol | 1.3.1.0 | 83684_._4_._peg_._837 | -
Undecaprenyl-diphospho-N-acetylmuramoyl-(N-acetylglucosamine)- | ATP + NH3 + Undecaprenyl-diphospho-N-acetylmuramoyl-(N-acetylglucosamine)-L-alanyl-D-glutamyl-L-lysyl-D-alanyl-D-alanine -> ADP + Phosphate + H+ + Undecaprenyl-diphospho-N-acetylmuramoyl-(N-acetylglucosamine)-L-alanyl-D-glutaminyl-L-lysyl-D-alanyl-D-alanine | cytosol | 6.3.1.2 | 83684_._4_._peg_._1317 | -
10-methyl-trans-undec-2-enoyl-ACP:NAD+ oxidoreductase (A-specific) | NADH + H+ + 10-methyl-trans-undec-2-enoyl-ACP -> NAD + 10-methyl-undecanoyl-ACP | cytosol | 1.3.1.0 | 83684_._4_._peg_._837 | -
10-methyl-undecanoyl-ACP:malonyl-[acyl-carrier-protein] C-acyltransferase (decarboxylating) | Malonyl-acyl-carrierprotein- + 10-methyl-undecanoyl-ACP -> CO2 + ACP + 12-methyl-3-oxo-tridecanoyl-ACP | cytosol | 2.3.1.0 | 83684_._4_._peg_._826 and 83684_._4_._peg_._831 | -
6-methyl-trans-hept-2-enoyl-ACP:NAD+ oxidoreductase (A-specific) | NADH + H+ + 6-methyl-trans-hept-2-enoyl-ACP -> NAD + 6-methyl-heptanoyl-ACP | cytosol | 1.3.1.0 | 83684_._4_._peg_._837 | -
6-methyl-heptanoyl-ACP:malonyl-[acyl-carrier-protein] C-acyltransferase (decarboxylating) | Malonyl-acyl-carrierprotein- + 6-methyl-heptanoyl-ACP -> CO2 + ACP + 8-methyl-3-oxo-nonanoyl-ACP | cytosol | 2.3.1.0 | 83684_._4_._peg_._826 and 83684_._4_._peg_._831 | -
guanylate kinase (GMP:dATP) | H+ + dATP + GMP <-> GDP + dADP | cytosol | - | 83684_._4_._peg_._1246 | -
rxn03282 | NAD + 5beta-Cholestane-3alpha,7alpha,26-triol <-> NADH + H+ + 3alpha,7alpha-Dihydroxy-5beta-cholestan-26-al | cytosol | 1.1.1.1 | 83684_._4_._peg_._1500 or 83684_._4_._peg_._842 or 83684_._4_._peg_._935 | -
Isomaltose 6-alpha-D-glucanohydrolase | H2O + Brachiose -> 2 D-Glucose | cytosol | 3.2.1.10 | 83684_._4_._peg_._166 | -
Maltodextrin glucosidase (maltopentaose) | H2O + Maltopentaose <-> D-Glucose + Maltotetraose | cytosol | - | 83684_._4_._peg_._166 | -
Maltodextrin glucosidase (maltohexaose) | H2O + Maltohexaose <-> D-Glucose + Maltopentaose | cytosol | - | 83684_._4_._peg_._166 | -
Maltodextrin glucosidase (maltotetraose) | H2O + Maltotetraose <-> D-Glucose + Amylotriose | cytosol | - | 83684_._4_._peg_._166 | -
D-glucose aldose-ketose-isomerase | D-Glucose <-> D-Fructose | cytosol | 5.3.1.5 | 83684_._4_._peg_._624 | -
ATP:D-fructose 6-phosphotransferase | ATP + D-Fructose <-> ADP + H+ + D-fructose-6-phosphate | cytosol | 2.7.1.1, 2.7.1.4 | 83684_._4_._peg_._46 | -
ITP:D-fructose-6-phosphate 1-phosphotransferase | ITP + D-fructose-6-phosphate <-> H+ + IDP + D-fructose-1,6-bisphosphate | cytosol | 2.7.1.11 | 83684_._4_._peg_._1920 or 83684_._4_._peg_._1921 | -
UTP:D-fructose-6-phosphate 1-phosphotransferase | UTP + D-fructose-6-phosphate <-> UDP + H+ + D-fructose-1,6-bisphosphate | cytosol | 2.7.1.11 | 83684_._4_._peg_._1920 or 83684_._4_._peg_._1921 | -
ADP:D-fructose-6-phosphate 1-phosphotransferase | ADP + D-fructose-6-phosphate <-> AMP + 2 H+ + D-fructose-1,6-bisphosphate | cytosol | 2.7.1.146 | 83684_._4_._peg_._473 | -
CTP:D-fructose-6-phosphate 1-phosphotransferase | CTP + D-fructose-6-phosphate <-> H+ + CDP + D-fructose-1,6-bisphosphate | cytosol | 2.7.1.11 | 83684_._4_._peg_._1920 or 83684_._4_._peg_._1921 | -
D-mannose-6-phosphate aldose-ketose-isomerase | D-mannose-6-phosphate <-> D-fructose-6-phosphate | cytosol | 5.3.1.8 | 83684_._4_._peg_._45 | -
D-glucose-6-phosphate aldose-ketose-isomerase | D-glucose-6-phosphate <-> D-fructose-6-phosphate | cytosol | 5.3.1.9 | 83684_._4_._peg_._624 | -
Maltodextrin glucosidase (maltoheptaose) | H2O + Maltoheptaose <-> D-Glucose + Maltohexaose | cytosol | - | 83684_._4_._peg_._166 | -
RNA transcription | -> RNA transcription | cytosol | - | (83684_._4_._peg_._1095 or 83684_._4_._peg_._1096 or 83684_._4_._peg_._1097 or 83684_._4_._peg_._86) and 83684_._4_._peg_._1179 and 83684_._4_._peg_._120 and 83684_._4_._peg_._121 and 83684_._4_._peg_._1220 and 83684_._4_._peg_._337 and 83684_._4_._peg_._338 and 83684_._4_._peg_._370 and 83684_._4_._peg_._5 | -
CDP-diacylglycerol synthetase (n-C12:0) | CTP + 1,2-didodecanoyl-sn-glycerol 3-phosphate <-> PPi + H+ + CDP-1,2-didodecanoylglycerol | cytosol | 2.7.7.41 | 83684_._4_._peg_._1184 | -
alpha-D-Hexose 1-phosphate 1,6-phosphomutase | alpha-D-Hexose 1-phosphate <-> alpha-D-Hexose 6-phosphate | cytosol | 5.4.2.2 | 83684_._4_._peg_._171 | -
aminopeptidase | H2O + Ala-Leu -> L-Alanine + L-Leucine | cytosol | 3.4.13.18 | 83684_._4_._peg_._499 or 83684_._4_._peg_._1260 | -
isotetradecanoyl-lipoteichoic acid synthesis (n=24), linked, unsubstituted | 24 CDPglycerol + Diglucosyl-1,2 diisotetradecanoylglycerol <-> 24 CMP + 24 H+ + Isotetradecanoyllipoteichoic acid (n=24), linked, unsubstituted | cytosol | 2.7.8.12 | 83684_._4_._peg_._394 | -
isotetradecanoyl-lipoteichoic acid synthesis (n=24), unlinked, D-alanine substituted | 24 ATP + 24 D-Alanine + Isotetradecanoyllipoteichoic acid (n=24), linked, unsubstituted -> 24 PPi + 24 AMP + 48 H+ + Isotetradecanoyllipoteichoic acid (n=24), linked, D-alanine substituted | cytosol | - | 83684_._4_._peg_._1869 | -
isotetradecanoyl-lipoteichoic acid synthesis (n=24), linked, glucose substituted | 24 UDP-glucose + Isotetradecanoyllipoteichoic acid (n=24), linked, unsubstituted <-> 24 UDP + Isotetradecanoyllipoteichoic acid (n=24), linked, glucose substituted | cytosol | 2.4.1.52 | 83684_._4_._peg_._397 | -
Secondary_alcohol:NAD+ oxidoreductase | NAD + Secondary alcohol <-> NADH + H+ + Ketone | cytosol | 1.1.1.1 | 83684_._4_._peg_._1500 or 83684_._4_._peg_._842 or 83684_._4_._peg_._935 | -
Protein biosynthesis | -> Protein biosynthesis | cytosol | - | (83684_._4_._peg_._1054 or 83684_._4_._peg_._1059 or 83684_._4_._peg_._889 or 83684_._4_._peg_._890 or 83684_._4_._peg_._891) and (83684_._4_._peg_._1324 or 83684_._4_._peg_._1474) and 83684_._4_._peg_._1099 and 83684_._4_._peg_._1100 and 83684_._4_._peg_._1106 and 83684_._4_._peg_._1189 and 83684_._4_._peg_._1209 and 83684_._4_._peg_._1214 and 83684_._4_._peg_._1232 and 83684_._4_._peg_._1243 and 83684_._4_._peg_._1261 and 83684_._4_._peg_._1262 and 83684_._4_._peg_._13 and 83684_._4_._peg_._1329 and 83684_._4_._peg_._1330 and 83684_._4_._peg_._1344 and 83684_._4_._peg_._1345 and 83684_._4_._peg_._1350 and 83684_._4_._peg_._1396 and 83684_._4_._peg_._1423 and 83684_._4_._peg_._1466 and 83684_._4_._peg_._1470 and 83684_._4_._peg_._1481 and 83684_._4_._peg_._1488 and 83684_._4_._peg_._15 and 83684_._4_._peg_._1608 and 83684_._4_._peg_._17 and 83684_._4_._peg_._217 and 83684_._4_._peg_._294 and 83684_._4_._peg_._298 and 83684_._4_._peg_._313 and 83684_._4_._peg_._324 and 83684_._4_._peg_._330 and 83684_._4_._peg_._342 and 83684_._4_._peg_._343 and 83684_._4_._peg_._345 and 83684_._4_._peg_._346 and 83684_._4_._peg_._347 and 83684_._4_._peg_._348 and 83684_._4_._peg_._349 and 83684_._4_._peg_._350 and 83684_._4_._peg_._351 and 83684_._4_._peg_._352 and 83684_._4_._peg_._353 and 83684_._4_._peg_._354 and 83684_._4_._peg_._355 and 83684_._4_._peg_._356 and 83684_._4_._peg_._357 and 83684_._4_._peg_._358 and 83684_._4_._peg_._359 and 83684_._4_._peg_._360 and 83684_._4_._peg_._361 and 83684_._4_._peg_._362 and 83684_._4_._peg_._363 and 83684_._4_._peg_._364 and 83684_._4_._peg_._368 and 83684_._4_._peg_._369 and 83684_._4_._peg_._371 and 83684_._4_._peg_._376 and 83684_._4_._peg_._377 and 83684_._4_._peg_._410 and 83684_._4_._peg_._411 and 83684_._4_._peg_._412 and 83684_._4_._peg_._654 and 83684_._4_._peg_._660 and 83684_._4_._peg_._682 and 83684_._4_._peg_._708 and 83684_._4_._peg_._709 and 83684_._4_._peg_._742 and 83684_._4_._peg_._756 and 83684_._4_._peg_._821 and 83684_._4_._peg_._822 | -
CDP-diacylglycerol synthetase (n-C16:1) | CTP + 1,2-dihexadec-9-enoyl-sn-glycerol 3-phosphate <-> PPi + H+ + CDP-1,2-dihexadec-9-enoylglycerol | cytosol | 2.7.7.41 | 83684_._4_._peg_._1184 | -
anteisopentadecanoyl-phosphatidate cytidylyltransferase | CTP + 1,2-dianteisopentadecanoyl-sn-glycerol 3-phosphate <-> PPi + H+ + CDP-1,2-dianteisopentadecanoylglycerol | cytosol | 2.7.7.41 | 83684_._4_._peg_._1184 | -
Maltodextrin glucosidase (dextrin) | 5 H2O + Dextrin -> 6 D-Glucose | cytosol | - | 83684_._4_._peg_._166 | -
UDPglucosamine 4-epimerase | UDP-glucosamine <-> UDP-galactosamine | cytosol | 5.1.3.16 | 83684_._4_._peg_._1565 | -
Arbutin 6-phosphate glucohydrolase | H2O + Arbutin-6P <-> D-glucose-6-phosphate + Quinol | cytosol | 3.2.1.86 | 83684_._4_._peg_._1093 or 83684_._4_._peg_._1094 or 83684_._4_._peg_._262 | -
6-phospho-beta-glucosidase | H2O + Salicin-6P -> D-glucose-6-phosphate + Saligenin | cytosol | - | 83684_._4_._peg_._1093 or 83684_._4_._peg_._1094 or 83684_._4_._peg_._262 | -
ATP:erythritol 4-phosphotransferase | ATP + Phycite <-> ADP + D-Erythritol 4-phosphate | cytosol | 2.7.1.27 | 83684_._4_._peg_._1837 | -
3-Oxooctodecanoyl-ACP:malonyl-[acyl-carrier-protein] C-acyltransferase (decarboxylating) | hexadecanoyl-acp + Malonyl-acyl-carrierprotein- -> CO2 + ACP + 3-Oxooctodecanoyl-ACP | cytosol | 2.3.1.0 | 83684_._4_._peg_._826 and 83684_._4_._peg_._831 | -
rxn04132 | H2O + 5-Hydroxyisourate -> CO2 + H+ + (R)-Allantoin | cytosol | - | - | -
anteisopentadecanoyl-lipoteichoic acid synthesis (n=24), linked, unsubstituted | 24 CDPglycerol + Diglucosyl-1,2 dianteisopentadecanoylglycerol <-> 24 CMP + 24 H+ + Anteisopentadecanoyllipoteichoic acid (n=24), linked, unsubstituted | cytosol | 2.7.8.12 | 83684_._4_._peg_._394 | -
anteisopentadecanoyl-lipoteichoic acid synthesis (n=24), linked, glucose substituted | 24 UDP-glucose + Anteisopentadecanoyllipoteichoic acid (n=24), linked, unsubstituted <-> 24 UDP + Anteisopentadecanoyllipoteichoic acid (n=24), linked, glucose substituted | cytosol | 2.4.1.52 | 83684_._4_._peg_._397 | -
anteisopentadecanoyl-lipoteichoic acid synthesis (n=24), unlinked, D-alanine substituted | 24 ATP + 24 D-Alanine + Anteisopentadecanoyllipoteichoic acid (n=24), linked, unsubstituted -> 24 PPi + 24 AMP + 47 H+ + Anteisopentadecanoyllipoteichoic acid (n=24), linked, D-alanine substituted | cytosol | - | 83684_._4_._peg_._1869 | -
ATP:protein-L-histidine N(pi)-phosphotransferase | ATP + Protein histidine <-> ADP + H+ + Protein N-pros-phosphohistidine | cytosol | 2.7.13.1 | 83684_._4_._peg_._618 | -
CDP-diacylglycerol synthetase (n-C18:1) | CTP + 1,2-dioctadec-11-enoyl-sn-glycerol 3-phosphate <-> PPi + H+ + CDP-1,2-dioctadec-11-enoylglycerol | cytosol | 2.7.7.41 | 83684_._4_._peg_._1184 | -
rxn06750 | CMP-N-acetylneuraminate + GM2 <-> CMP + H+ + GD2 | cytosol | 2.4.99.8 | 83684_._4_._peg_._1253 | -
CDP-diacylglycerol synthetase (n-C16:0) | CTP + 1,2-dihexadecanoyl-sn-glycerol 3-phosphate <-> PPi + H+ + CDP-1,2-dihexadecanoylglycerol | cytosol | 2.7.7.41 | 83684_._4_._peg_._1184 | -
4-methyl-trans-pent-2-enoyl-ACP:NAD+ oxidoreductase (A-specific) | NADH + H+ + 4-methyl-trans-pent-2-enoyl-ACP -> NAD + 4-methyl-pentanoyl-ACP | cytosol | 1.3.1.0 | 83684_._4_._peg_._837 | -
4-methyl-pentanoyl-ACP:malonyl-[acyl-carrier-protein] C-acyltransferase (decarboxylating) | Malonyl-acyl-carrierprotein- + 4-methyl-pentanoyl-ACP -> CO2 + ACP + 6-methyl-3-oxo-heptanoyl-ACP | cytosol | 2.3.1.0 | 83684_._4_._peg_._826 and 83684_._4_._peg_._831 | -
12-methyl-trans-tridec-2-enoyl-ACP:NAD+ oxidoreductase (A-specific) | NADH + H+ + 12-methyl-trans-tridec-2-enoyl-ACP -> NAD + 12-methyl-tridecanoyl-ACP | cytosol | 1.3.1.0 | 83684_._4_._peg_._837 | -
12-methyl-tridecanoyl-ACP:malonyl-[acyl-carrier-protein] C-acyltransferase (decarboxylating) | Malonyl-acyl-carrierprotein- + 12-methyl-tridecanoyl-ACP -> CO2 + ACP + 14-methyl-3-oxo-pentadecanoyl-ACP | cytosol | 2.3.1.0 | 83684_._4_._peg_._826 and 83684_._4_._peg_._831 | -
[Protein]-L-serine epimerase | Protein serine <-> [Protein]-D-serine | cytosol | 5.1.1.16 | 83684_._4_._peg_._455 | -
ADP:D-ribose-5-phosphate adenylyltransferase | ADP + ribose-5-phosphate <-> Phosphate + ADPribose | cytosol | 2.7.7.35 | 83684_._4_._peg_._1665 | -
isopentadecanoyl-lipoteichoic acid synthesis (n=24), linked, unsubstituted | 24 CDPglycerol + Diglucosyl-1,2 diisopentadecanoylglycerol <-> 24 CMP + 24 H+ + Isopentadecanoyllipoteichoic acid (n=24), linked, unsubstituted | cytosol | 2.7.8.12 | 83684_._4_._peg_._394 | -
isopentadecanoyl-lipoteichoic acid synthesis (n=24), linked, glucose substituted | 24 UDP-glucose + Isopentadecanoyllipoteichoic acid (n=24), linked, unsubstituted <-> 24 UDP + Isopentadecanoyllipoteichoic acid (n=24), linked, glucose substituted | cytosol | 2.4.1.52 | 83684_._4_._peg_._397 | -
isopentadecanoyl-lipoteichoic acid synthesis (n=24), unlinked, D-alanine substituted | 24 ATP + 24 D-Alanine + Isopentadecanoyllipoteichoic acid (n=24), linked, unsubstituted -> 24 PPi + 24 AMP + 48 H+ + Isopentadecanoyllipoteichoic acid (n=24), linked, D-alanine substituted | cytosol | - | 83684_._4_._peg_._1869 | -
CMP-N-acetylneuraminate:alpha-N-acetylneuraminyl-2,3-beta-D-galactoside alpha-2,8-N-acetylneuraminyltransferase | CMP-N-acetylneuraminate + alpha-N-Acetylneuraminyl-2,3-beta-D-galactosyl-R <-> CMP + H+ + alpha-N-Acetylneuraminyl-2,8-alpha-N-acetylneuraminyl-2,3-beta-D- galactosyl-R | cytosol | 2.4.99.8 | 83684_._4_._peg_._1253 | -
S-Methyl-3-phospho-1-thio-D-glycerate phosphohydrolase | H2O + S-Methyl-3-phospho-1-thio-D-glycerate <-> Phosphate + H+ + S-Methyl-1-thio-D-glycerate | cytosol | 3.1.3.14 | 83684_._4_._peg_._1013 | -
Lysolecithin 2,3-acylmutase | 3-Lysolecithin <-> 2-Lysolecithin | cytosol | 5.4.1.1 | 83684_._4_._peg_._591 | -
isopentadecanoyl-phosphatidate cytidylyltransferase | CTP + 1,2-diisopentadecanoyl-sn-glycerol 3-phosphate <-> PPi + H+ + CDP-1,2-diisopentadecanoylglycerol | cytosol | 2.7.7.41 | 83684_._4_._peg_._1184 | -
Dihydrolipoamide:NAD+ oxidoreductase | NAD + Dihydrolipoamide <-> NADH + H+ + Lipoamide | cytosol | 1.8.1.4 | 83684_._4_._peg_._693 or 83684_._4_._peg_._694 or 83684_._4_._peg_._695 | -
6-phospho-beta-D-glucosyl-(1->4)-D-glucose 6-phosphoglucohydrolase | H2O + cellobiose 6-phoshate -> D-Glucose + D-glucose-6-phosphate | cytosol | 3.2.1.86 | (83684_._4_._peg_._1093 or 83684_._4_._peg_._1094 or 83684_._4_._peg_._262) or (83684_._4_._peg_._1093 or 83684_._4_._peg_._1094 or 83684_._4_._peg_._262) | -
8-methyl-trans-non-2-enoyl-ACP:NAD+ oxidoreductase (A-specific) | NADH + H+ + 8-methyl-trans-non-2-enoyl-ACP -> NAD + 8-methyl-nonanoyl-ACP | cytosol | 1.3.1.0 | 83684_._4_._peg_._837 | -
8-methyl-nonanoyl-ACP:malonyl-[acyl-carrier-protein] C-acyltransferase (decarboxylating) | Malonyl-acyl-carrierprotein- + 8-methyl-nonanoyl-ACP -> CO2 + ACP + 10-methyl-3-oxo-undecanoyl-ACP | cytosol | 2.3.1.0 | 83684_._4_._peg_._826 and 83684_._4_._peg_._831 | -
myristoyl-lipoteichoic acid synthesis (n=24), linked, unsubstituted | 24 CDPglycerol + Diglucosyl-1,2 dimyristoylglycerol <-> 24 CMP + 24 H+ + Myristoyllipoteichoic acid (n=24), linked, unsubstituted | cytosol | 2.7.8.12 | 83684_._4_._peg_._394 | -
myristoyl-lipoteichoic acid synthesis (n=24), unlinked, D-alanine substituted | 24 ATP + 24 D-Alanine + Myristoyllipoteichoic acid (n=24), linked, unsubstituted -> 24 PPi + 24 AMP + 50 H+ + Myristoyllipoteichoic acid (n=24), linked, D-alanine substituted | cytosol | - | 83684_._4_._peg_._1869 | -
myristoyl-lipoteichoic acid synthesis (n=24), linked, glucose substituted | 24 UDP-glucose + Myristoyllipoteichoic acid (n=24), linked, unsubstituted <-> 24 UDP + Myristoyllipoteichoic acid (n=24), linked, glucose substituted | cytosol | 2.4.1.52 | 83684_._4_._peg_._397 | -
Undecaprenyl-diphospho-N-acetylmuramoyl-(N-acetylglucosamine)- | ATP + NH3 + Undecaprenyl-diphospho-N-acetylmuramoyl--N-acetylglucosamine-L-ala-D-glu-meso-2-6-diaminopimeloyl-D-ala-D-ala -> ADP + Phosphate + H+ + Undecaprenyl-diphospho-N-acetylmuramoyl-(N-acetylglucosamine)-L-alanyl-D-glutaminyl-meso-2,6-diaminopimeloyl-D-alanyl-D-alanine | cytosol | 6.3.1.2 | 83684_._4_._peg_._1317 | -
1,4-alpha-glucan-branching enzyme | Phosphate + Glycogen <-> Glucose-1-phosphate + glycogen(n-1) | cytosol | - | 83684_._4_._peg_._1553 | -
CDP-glycerol:poly(glycerophosphate) glycerophosphotransferase | 45 CDPglycerol + N-Acetyl-beta-D-mannosaminyl-1,4-N-acetyl-D- glucosaminyldiphosphoundecaprenol <-> 45 CMP + 45 H+ + Prenol-45n teichoic acid | cytosol | 2.7.8.12 | 83684_._4_._peg_._394 and 83684_._4_._peg_._394 | -
Poly(glycerol-phosphate) alpha-glucosyltransferase | 45 UDP-glucose + Prenol-45n teichoic acid <-> 45 UDP + Prenol-45n teichoic acid-glucose substituted | cytosol | 2.4.1.52 | 83684_._4_._peg_._397 | -
D-alanine-poly(phosphoribitol) ligase | 45 ATP + 45 D-Alanine + Prenol-45n teichoic acid -> 45 PPi + 45 AMP + 90 H+ + Prenol-45n teichoic acid-alanine substituted | cytosol | 6.1.1.13 | 83684_._4_._peg_._1869 and 83684_._4_._peg_._1871 and 83684_._4_._peg_._1872 | -
adenylate kinase (Inorganic triphosphate) | AMP + Triphosphate <-> ADP + PPi | cytosol | - | 83684_._4_._peg_._366 | -
rxn04133 | H2O + 5-Hydroxyisourate -> CO2 + H+ + Allantoin | cytosol | - | - | -
palmitoyl-lipoteichoic acid synthesis (n=24), linked, unsubstituted | 24 CDPglycerol + Diglucosyl-1,2 dipalmitoylglycerol <-> 24 CMP + 24 H+ + Palmitoyllipoteichoic acid (n=24), linked, unsubstituted | cytosol | 2.7.8.12 | 83684_._4_._peg_._394 | -
palmitoyl-lipoteichoic acid synthesis (n=24), linked, glucose substituted | 24 UDP-glucose + Palmitoyllipoteichoic acid (n=24), linked, unsubstituted <-> 24 UDP + Palmitoyllipoteichoic acid (n=24), linked, glucose substituted | cytosol | 2.4.1.52 | 83684_._4_._peg_._397 | -
palmitoyl-lipoteichoic acid synthesis (n=24), unlinked, D-alanine substituted | 24 ATP + 24 D-Alanine + Palmitoyllipoteichoic acid (n=24), linked, unsubstituted -> 24 PPi + 24 AMP + 48 H+ + Palmitoyllipoteichoic acid (n=24), linked, D-alanine substituted | cytosol | - | 83684_._4_._peg_._1869 | -
hydrogen peroxide reductase (thioredoxin) | H2O2 + trdrd -> 2 H2O + trdox | cytosol | 1.11.1.- | Thioredoxin | -
Cystathionine L-homocysteine-lyase (deaminating) | H2O + Cystathionine -> NH3 + Pyruvate + Homocysteine | cytosol | 4.4.1.8 | 83684_._4_._peg_._1265 | -
trans-Octodec-2-enoyl-ACP:NAD+ oxidoreductase (A-specific) | NADH + H+ + trans-Octodec-2-enoyl-ACP -> NAD + Octodecanoyl-ACP | cytosol | 1.3.1.0 | 83684_._4_._peg_._837 | -
rxn06759 | CMP-N-acetylneuraminate + GM1 <-> CMP + H+ + GD1b | cytosol | 2.4.99.8 | 83684_._4_._peg_._1253 | -
CDP-diacylglycerol synthetase (n-C14:0) | CTP + 1,2-ditetradecanoyl-sn-glycerol 3-phosphate <-> PPi + H+ + CDP-1,2-ditetradecanoylglycerol | cytosol | 2.7.7.41 | 83684_._4_._peg_._1184 | -
S-Alkyl-L-cysteine S-oxide alkyl-sulfenate-lyase | S-Alkyl-L-cysteine S-oxide <-> Dehydroalanine + Alkyl sulfenate | cytosol | 4.4.1.4 | 83684_._4_._peg_._1265 | -
2-dehydropantoate formaldehyde-lyase (3-methyl-2-oxobutanoate-forming) | 2-Dehydropantoate <-> Formaldehyde + 3-Methyl-2-oxobutanoate | cytosol | 2.1.2.11, 4.1.2.12 | 83684_._4_._peg_._1272 or 83684_._4_._peg_._1273 | -
formaldehyde:NAD+ oxidoreductase (mycothiol-formylating) | NAD + Formaldehyde + Mycothiol <-> NADH + H+ + S-Formylmycothiol | cytosol | 1.2.1.-, 1.2.1.66 | 83684_._4_._peg_._1192 | -
trans-hexaprenyltranstransferase | Isopentenyldiphosphate + all-trans-Hexaprenyl diphosphate -> PPi + H+ + all-trans-Heptaprenyl diphosphate | cytosol | 2.5.1.-, 2.5.1.30 | - | -
rxn12008 | Isopentenyldiphosphate + all-trans-Heptaprenyl diphosphate -> PPi + H+ + Farnesylfarnesylgeraniol | cytosol | 2.5.1.- | - | -
TECA4S | H2O + 30 UDP-glucose + 30 UDP-N-acetyl-D-galactosamine -> 30 UDP + 30 H+ + 30 UMP + tcam | cytosol | - | - | -
2-octaprenylphenol hydroxylase | O2 + 2 2-Octaprenylphenol -> 2 2-Octaprenyl-6-hydroxyphenol | cytosol | - | - | -
Lysophospholipase L2 (2-acylglycerophosphoethanolamine, n-C18:0) | H+ + Glycerophosphoethanolamine + ocdca -> H2O + 2-Acyl-sn-glycero-3-phosphoethanolamine (n-C18:0) | cytosol | 3.1.1.5 | - | -
Phospholipase A1 (phosphatidylethanolamine, n-C18:0) (periplasm) | H+ + ocdca + 2-Acyl-sn-glycero-3-phosphoethanolamine (n-C18:0) -> H2O + phosphatidylethanolamine dioctadecanoyl | cytosol | 3.1.1.32 | - | -
2-octaprenyl-6-methoxyphenol hydroxylase | O2 + 2-Octaprenyl-6-methoxyphenol -> H2O + 2-Octaprenyl-6-methoxy-1,4-benzoquinone | cytosol | - | - | -
Lysophospholipase L2 (2-acylglycerophosphoglycerol, n-C18:0) | H+ + ocdca + Glycerophosphoglycerol -> H2O + 2-Acyl-sn-glycero-3-phosphoglycerol octadecanoyl | cytosol | 3.1.1.5 | - | -
Phospholipase A1 (phosphatidylglycerol, n-C18:0) (periplasm) | H+ + ocdca + 2-Acyl-sn-glycero-3-phosphoglycerol octadecanoyl -> H2O + Phosphatidylglycerol dioctadecanoyl | cytosol | 3.1.1.32 | - | -
stearoyl-cardiolipin synthase | 2 Phosphatidylglycerol dioctadecanoyl -> Glycerol + Stearoylcardiolipin (B. subtilis) | cytosol | - | - | -
biotin-carboxyl-carrier-protein:carbon-dioxide ligase (ADP-forming) | ATP + H2CO3 + Holo-[carboxylase] <-> ADP + Phosphate + H+ + Carboxybiotin-carboxyl-carrier protein | cytosol | 6.3.4.14 | 83684_._4_._peg_._832 and 83684_._4_._peg_._834 | -
Acetyl-CoA:carbon-dioxide ligase (ADP-forming) | Acetyl-CoA + Carboxybiotin-carboxyl-carrier protein -> Malonyl-CoA + Holo-[carboxylase] | cytosol | 6.4.1.2 | 83684_._4_._peg_._835 and 83684_._4_._peg_._836 | -
S-Adenosyl-L-methionine:[myelin-basic-protein]-arginine Nw-methyltransferase | S-Adenosyl-L-methionine + [Myelin basic protein]-arginine <-> S-Adenosyl-homocysteine + H+ + [Myelin basic protein]-N(omega)-methylarginine | cytosol | 2.1.1.126 | 83684_._4_._peg_._739 | -
S-adenosylmethione:2-demthylmenaquinone methyltransferase (menaquinone 7) | S-Adenosyl-homocysteine + H+ + Menaquinone 7 -> S-Adenosyl-L-methionine + 2dmmq7 | cytosol | - | - | -
S-adenosylmethione:2-demethylmenaquinone methyltransferase | S-Adenosyl-L-methionine + 2-Demethylmenaquinone 8 -> S-Adenosyl-homocysteine + H+ + Menaquinone 8 | cytosol | - | - | -
L-Lactate dehydrogenase (menaquinone) | L-Lactate + Menaquinone 8 -> Pyruvate + Menaquinol 8 | cytosol | 1.1.2.3 | 83684_._4_._peg_._108 or 83684_._4_._peg_._79 | -
1,4-dihydroxy-2-naphthoate octaprenyltransferase | NADH + CO2 + PPi + H+ + 2dmmq7 -> NAD + 1-4-Dihydroxy-2-naphthoate + all-trans-Heptaprenyl diphosphate | cytosol | - | - | -